Bile acid biosynthesis in an organism or community that the file does not name
Subsystem of workspaceWorkingMsiModel25Aug (franciscozorrilla/Chalmers-iGEM2018), a genome-scale metabolic model of an organism or community that the file does not name. It holds 82 reactions.

reaction | equation | compartment | EC | gene rule | PMID
HMR_1581 | cholesterol + H+ + NADPH + O2 -> 7alpha-hydroxycholesterol + H2O + NADP+ | system | 1.14.13.17 | - | -
HMR_1584 | 7alpha-hydroxycholesterol + NAD+ -> 7alpha-hydroxycholest-4-en-3-one + H+ + NADH | system | 1.1.1.181 | - | -
HMR_1590 | 7alpha-hydroxycholest-4-en-3-one + H+ + NADH + O2 -> 7alpha,12alpha-dihydroxycholest-4-en-3-one + H2O + NAD+ | system | 1.14.13.95 | - | -
HMR_1595 | 7alpha,12alpha-dihydroxycholest-4-en-3-one + H+ + NADPH -> 7alpha,12alpha-dihydroxy-5beta-cholestan-3-one + NADP+ | system | 1.3.1.3, 1.3.99.6 | - | -
HMR_1599 | 7alpha,12alpha-dihydroxy-5beta-cholestan-3-one + H+ + NADPH -> 5beta-cholestan-3alpha,7alpha,12alpha-triol + NADP+ | system | 1.1.1.50, 1.1.1.213 | - | -
HMR_1604 | 5beta-cholestan-3alpha,7alpha,12alpha-triol + H+ + NADPH + O2 -> 5beta-cholestane-3alpha,7alpha,12alpha,26-tetrol + H2O + NADP+ | system | 1.14.13.15 | - | -
HMR_1608 | 5beta-cholestane-3alpha,7alpha,12alpha,26-tetrol + NAD+ -> 3alpha,7alpha,12alpha-trihydroxy-5beta-cholestan-26-al + H+ + NADH | system | 1.14.13.15 | - | -
HMR_1611 | 3alpha,7alpha,12alpha-trihydroxy-5beta-cholestan-26-al + H2O + NAD+ -> 3alpha,7alpha,12alpha-trihydroxy-5beta-cholestanate + H+ + NADH | system | 1.14.13.15 | - | -
HMR_1624 | 3alpha,7alpha,12alpha-trihydroxy-5beta-cholestanate + ATP + CoA -> 25(R)THCA-CoA + AMP + PPi | system | 6.2.1.7 | - | -
HMR_1632 | 25(R)THCA-CoA -> 25(S)THCA-CoA | system | 5.1.99.4 | - | -
Acyl Coenzyme A Oxidase | 25(S)THCA-CoA + O2 -> 3alpha,7alpha,12alpha-trihydroxy-5beta-cholest-24-enoyl-CoA + H2O2 | system | 1.3.3.6 | - | -
HMR_1638 | 25(S)THCA-CoA + FADH2 + O2 -> 3alpha,7alpha,12alpha-trihydroxy-5beta-cholest-24-enoyl-CoA + FAD + 2 H2O | system | 1.3.3.6 | - | -
HMR_1614 | 3alpha,7alpha,12alpha-trihydroxy-5beta-cholestan-26-al + H+ + NADPH + O2 -> 3alpha,7alpha,12alpha-trihydroxy-5beta-cholestanate + H2O + NADP+ | system | 1.14.13.15 | - | -
HMR_1810 | 5beta-cholestan-3alpha,7alpha,12alpha-triol + H+ + NADPH + O2 -> 5beta-cholestane-3alpha,7alpha,12alpha,25-tetrol + H2O + NADP+ | system | 1.14.13.67 | - | -
HMR_1811 | 5beta-cholestane-3alpha,7alpha,12alpha,25-tetrol + H+ + NADPH + O2 -> 5beta-cholestane-3alpha,7alpha,12alpha,24s,25-pentol + H2O + NADP+ | system | 1.14.13.15 | - | -
HMR_1813 | 5beta-cholestane-3alpha,7alpha,12alpha,24s,25-pentol + NAD+ -> 3alpha,7alpha,12alpha,25-tetrahydroxy-5beta-cholestane-24-one + H+ + NADH | system | 1.1.1.- | - | -
HMR_1815 | 5beta-cholestane-3alpha,7alpha,12alpha,25-tetrol + H+ + NADPH + O2 -> 5beta-cholestane-3alpha,7alpha,12alpha,23,25-pentol + H2O + NADP+ | system | 1.14.13.67 | - | -
HMR_1817 | 5beta-cholestane-3alpha,7alpha,12alpha,25-tetrol + H+ + NADPH + O2 -> 5beta-cholestane-3alpha,7alpha,12alpha,24r,25-pentol + H2O + NADP+ | system | 1.14.13.67 | - | -
HMR_1819 | 5beta-cholestane-3alpha,7alpha,12alpha,25-tetrol + H+ + NADPH + O2 -> 5beta-cholestane-3alpha,7alpha,12alpha,25,27-pentol + H2O + NADP+ | system | 1.14.13.67 | - | -
HMR_1673 | 7alpha-hydroxycholest-4-en-3-one + H+ + NADPH -> 7alpha-hydroxy-5beta-cholestan-3-one + NADP+ | system | 1.3.1.3 | - | -
HMR_1676 | 7alpha-hydroxy-5beta-cholestan-3-one + H+ + NADPH -> 5beta-cholestane-3alpha,7alpha-diol + NADP+ | system | 1.1.1.213, 1.1.1.50 | - | -
Cholestanetriol 26-Monooxygenase | 5beta-cholestane-3alpha,7alpha-diol + H+ + NADPH + O2 -> 5beta-cholestane-3alpha,7alpha,26-triol + H2O + NADP+ | system | 1.14.13.15 | - | -
HMR_1684 | 5beta-cholestane-3alpha,7alpha,26-triol + NAD+ -> 3alpha,7alpha-dihydroxy-5beta-cholestan-26-al + H+ + NADH | system | 1.1.1.1, 1.14.13.15 | - | -
HMR_1692 | 3alpha,7alpha-dihydroxy-5beta-cholestan-26-al + H2O + NAD+ -> 3alpha,7alpha-dihydroxy-5beta-cholestanate + H+ + NADH | system | 1.2.1.3 | - | -
HMR_1697 | 3alpha,7alpha-dihydroxy-5beta-cholestanate + ATP + CoA -> 25(R)DHCA-CoA + AMP + PPi | system | 6.2.1.28, 6.2.1.7 | - | -
HMR_1703 | 25(R)DHCA-CoA <-> 25(S)DHCA-CoA | system | 5.1.99.4 | - | -
HMR_1704 | 25(S)DHCA-CoA + O2 -> 3alpha,7alpha-dihydroxy-5beta-cholest-24-enoyl-CoA + H2O2 | system | 1.17.99.3 | - | -
3Alpha, 7Alpha, 12Alpha-Trihydroxy-5Beta-Cholest-24-Enoyl Coenzyme A Hydratase | 3alpha,7alpha-dihydroxy-5beta-cholest-24-enoyl-CoA + H2O -> (24R,25R)3alpha,7alpha,24-trihydroxy-5beta-cholestanoyl-CoA | system | 4.2.1.107 | - | -
HMR_1708 | (24R,25R)3alpha,7alpha,24-trihydroxy-5beta-cholestanoyl-CoA + NAD+ -> 3alpha,7alpha-dihydroxy-24-oxo-5beta-cholestanoyl coa + H+ + NADH | system | 4.2.1.107 | - | -
HMR_1710 | 3alpha,7alpha-dihydroxy-24-oxo-5beta-cholestanoyl coa + CoA -> chenodeoxycholoyl-CoA + propanoyl-CoA | system | 2.3.1.176, 2.3.1.154 | - | -
HMR_1718 | chenodeoxycholoyl-CoA + H2O -> chenodiol + CoA | system | 3.1.2.2 | - | -
HMR_1726 | ATP + chenodiol + CoA -> AMP + chenodeoxycholoyl-CoA + PPi | system | 6.2.1.7 | - | -
HMR_1729 | chenodiol + H+ + PAPS -> PAP + sulfochenodeoxycholate | system | 2.8.2.14 | - | -
HMR_1730 | H2O + sulfochenodeoxycholate -> chenodiol + H+ + sulfate | system | 3.1.6.2 | - | -
HMR_1693 | 3alpha,7alpha-dihydroxy-5beta-cholestan-26-al + H+ + NADPH + O2 -> 3alpha,7alpha-dihydroxy-5beta-cholestanate + H2O + NADP+ | system | 1.14.13.15 | - | -
HMR_1687 | 5beta-cholestane-3alpha,7alpha-diol + H+ + NADPH + O2 -> 5beta-cholestane-3alpha,7alpha,27-triol + H2O + NADP+ | system | 1.14.13.15 | - | -
HMR_1689 | 5beta-cholestane-3alpha,7alpha,27-triol + NAD+ -> 3alpha,7alpha-dihydroxy-5beta-cholestan-27-al + H+ + NADH | system | 1.14.13.15 | - | -
HMR_1691 | 3alpha,7alpha-dihydroxy-5beta-cholestan-27-al + H+ + NADPH + O2 -> 3alpha,7alpha-dihydroxy-5beta-cholestanate + H2O + NADP+ | system | 1.14.13.15 | - | -
HMR_1652 | 3alpha,7alpha,12alpha-trihydroxy-5beta-24-oxocholestanoyl-CoA + CoA -> choloyl-CoA + propanoyl-CoA | system | 2.3.1.16, 2.3.1.176 | - | -
HMR_1660 | choloyl-CoA + H2O -> cholate + CoA | system | 3.1.2.27 | - | -
HMR_1831 | cholate + H2O + NADP+ -> 3alpha,12alpha-dihydroxy-5beta-cholanate + H+ + NADPH + O2 | system | 1.14.13.17 | - | -
HMR_1832 | 3alpha,12alpha-dihydroxy-5beta-cholanate + ATP + CoA -> AMP + deoxycholoyl-CoA + PPi | system | 6.2.1.7 | - | -
Glycodeoxycholate Amidohydrolase | 3alpha,12alpha-dihydroxy-5beta-cholanate + glycine <-> glycodeoxycholate + H2O | system | 3.5.1.24 | - | -
HMR_1659 | ATP + H2O -> ADP + Pi | system | 3.6.3.9 | - | -
Cholesterol 24-Hydroxylase | cholesterol + H+ + NADPH + O2 -> 24-hydroxycholesterol + H2O + NADP+ | system | 1.14.13.98 | - | -
24-Hydroxycholesterol 7Alpha-Hydroxylase | 24-hydroxycholesterol + H+ + NADPH + O2 -> cholest-5-ene-3beta,7alpha,24(S)-triol + H2O + NADP+ | system | 1.14.13.99 | - | -
Cholest-5-Ene-3Beta, 7Alpha-Diol 3Beta-Dehydrogenase | cholest-5-ene-3beta,7alpha,24(S)-triol + NAD+ -> 4-cholesten-7alpha,24(S)-diol-3-one + H+ + NADH | system | 1.1.1.181 | - | -
7Alpha-Hydroxycholest-4-En-3-One 12Alpha-Hydroxylase | 4-cholesten-7alpha,24(S)-diol-3-one + H+ + NADPH + O2 -> 4-cholesten-7alpha,12alpha,24(S)-triol-3-one + H2O + NADP+ | system | 1.14.13.95 | - | -
Delta4-3-Oxosteroid 5Beta-Reductase | 4-cholesten-7alpha,12alpha,24(S)-triol-3-one + H+ + NADPH -> 5beta-cholestan-7alpha,12alpha,24(S)-triol-3-one + NADP+ | system | 1.3.1.3 | - | -
3Alpha-Hydroxysteroid 3-Dehydrogenase (Si-Specific) | 5beta-cholestan-7alpha,12alpha,24(S)-triol-3-one + H+ + NADPH -> 5beta-cholestan-3alpha,7alpha,12alpha,24(S)-tetrol + NADP+ | system | 1.1.1.50 | - | -
Cholestanetriol 26-Monooxygenase | 5beta-cholestan-3alpha,7alpha,12alpha,24(S)-tetrol + H+ + NADPH + O2 -> 5beta-cholestan-3alpha,7alpha,12alpha,24(S),27-pentol + H2O + NADP+ | system | 1.14.13.15 | - | -
Cholestanetriol 26-Monooxygenase | 5beta-cholestan-3alpha,7alpha,12alpha,24(S),27-pentol + NADPH + O2 -> 3alpha,7alpha,12alpha,24(S)-tetrahydroxy-5beta-cholestan-27-al + H+ + H2O + NADP+ | system | 1.14.13.15 | - | -
Cholestanetriol 26-Monooxygenase | 3alpha,7alpha,12alpha,24(S)-tetrahydroxy-5beta-cholestan-27-al + 3 H+ + NADPH + O2 -> H2O + NADP+ + tetraHCA | system | 1.14.13.15 | - | -
Cholate Coenzyme A Ligase | ATP + CoA + tetraHCA -> 25(R)TetraHCA-CoA + AMP + H2O + PPi | system | 6.2.1.7 | - | -
Alpha-Methylacyl Coenzyme A Racemase | 25(R)TetraHCA-CoA -> (24R,25R)3alpha,7alpha,12alpha,24-tetrahydroxy-5beta-cholestanoyl-CoA | system | 5.1.99.4 | - | -
Delta4-3-Oxosteroid 5Beta-Reductase | 4-cholesten-7alpha,24(S)-diol-3-one + H+ + NADPH -> 5beta-cholestan-7alpha,24(S)-diol-3-one + NADP+ | system | 1.3.1.3 | - | -
3Alpha-Hydroxysteroid 3-Dehydrogenase (Si-Specific) | 5beta-cholestan-7alpha,24(S)-diol-3-one + H+ + NADPH -> 5beta-cholestan-3alpha,7alpha,24(S)-triol + NADP+ | system | 1.1.1.50 | - | -
Cholestanetriol 26-Monooxygenase | 5beta-cholestan-3alpha,7alpha,24(S)-triol + H+ + NADPH + O2 -> 5beta-cholestan-3alpha,7alpha,24(S),27-tetrol + H2O + NADP+ | system | 1.14.13.15 | - | -
Cholestanetriol 26-Monooxygenase | 5beta-cholestan-3alpha,7alpha,24(S),27-tetrol + NADPH + O2 -> 3alpha,7alpha,24(S)-trihydroxy-5beta-cholestan-27-al + H+ + H2O + NADP+ | system | 1.14.13.15 | - | -
Cholestanetriol 26-Monooxygenase | 3alpha,7alpha,24(S)-trihydroxy-5beta-cholestan-27-al + H+ + NADPH + O2 -> 3,7,24THCA + H2O + NADP+ | system | 1.14.13.15 | - | -
Cholate Coenzyme A Ligase | 3,7,24THCA + ATP + CoA + 2 H+ -> 3,7,24THCA-CoA + AMP + H2O + PPi | system | 6.2.1.7 | - | -
Alpha-Methylacyl Coenzyme A Racemase | 3,7,24THCA-CoA -> (24R,25R)3alpha,7alpha,24-trihydroxy-5beta-cholestanoyl-CoA | system | 5.1.99.4 | - | -
Cholestanetriol 26-Monooxygenase | cholesterol + H+ + NADPH + O2 -> 27-hydroxycholesterol + H2O + NADP+ | system | 1.14.13.15 | - | -
25/26-Hydroxycholesterol 7Alpha-Hydroxylase | 27-hydroxycholesterol + H+ + NADPH + O2 -> cholest-5-ene-3beta,7alpha,27-triol + H2O + NADP+ | system | 1.14.13.100 | - | -
Cholest-5-Ene-3Beta, 7Alpha-Diol 3Beta-Dehydrogenase | cholest-5-ene-3beta,7alpha,27-triol + NAD+ -> 4-cholesten-7alpha,27-diol-3-one + H+ + NADH | system | 1.1.1.181 | - | -
HMR_1800 | cholest-5-ene-3beta,7alpha,27-triol + NADPH + O2 -> 3beta,7alpha-dihydroxy-5-cholestenoate + H+ + H2O + NADP+ | system | 1.14.13.15 | - | -
HMR_1796 | 3beta,7alpha-dihydroxy-5-cholestenoate + NAD+ -> 7alpha-hydroxy-3-oxo-4-cholestenoic acid + H+ + NADH | system | 1.14.13.15 | - | -
HMR_1776 | cholesterol + H+ + NADPH + O2 -> 25-hydroxycholesterol + H2O + NADP+ | system | 1.14.99.38 | - | -
HMR_1777 | 25-hydroxycholesterol + H+ + NADPH + O2 -> cholest-5-ene-3beta,7alpha,25-triol + H2O + NADP+ | system | 1.14.13.100 | - | -
Cholesterol 25-Hydroxylase | cholesterol + H+ + NADPH + O2 -> 20-hydroxycholesterol + H2O + NADP+ | system | 1.14.99.38 | - | -
3Beta-Hydroxy-Delta5-Steroid Dehydrogenase | 20-hydroxycholesterol + NAD+ -> 7alpha-hydroxycholest-4-en-3-one + H+ + NADH | system | 1.1.1.145, 5.3.3.1 | - | -
HMR_1784 | cholesterol + H+ + NADPH + O2 -> 26-hydroxycholesterol + H2O + NADP+ | system | 1.14.99.38 | - | -
HMR_1790 | 26-hydroxycholesterol + NAD+ -> 3beta-hydroxy-5-cholestenal + H+ + NADH | system | 1.14.13.15 | - | -
HMR_1792 | 3beta-hydroxy-5-cholestenal + H+ + NADPH + O2 -> 3beta-hydroxy-5-cholestene-27-oate + H2O + NADP+ | system | 1.14.13.15 | - | -
HMR_1794 | 3beta-hydroxy-5-cholestene-27-oate + H+ + NADPH + O2 -> 3beta,7alpha-dihydroxy-5-cholestenoate + H2O + NADP+ | system | 1.14.13.15 | - | -
HMR_1797 | 26-hydroxycholesterol + H+ + NADPH + O2 -> cholest-5-ene-3beta,7alpha,27-triol + H2O + NADP+ | system | 1.14.13.- | - | -
HMR_1846 | glycolithocholate + PAPS -> H+ + PAP + sulfoglycolithocholate | system | 2.8.2.14 | - | -
HMR_3908 | cysteine + O2 -> 3-sulfinoalanine | system | 1.13.11.20 | - | -
HMR_3910 | 3-sulfinoalanine -> CO2 + hypotaurine | system | 4.1.1.15, 4.1.1.29 | - | -
HMR_4679 | cysteamine + O2 <-> hypotaurine | system | 1.13.11.19 | - | -
HMR_8063 | 2 3-sulfinoalanine + O2 -> 2 L-cysteate | system | - | - | -
HMR_8065 | L-cysteate -> CO2 + taurine | system | 4.1.1.15, 4.1.1.29 | - | -